Valine, leucine and isoleucine degradation in Mycobacteroides franklinii
Subsystem of 948102.3 (emmamglass/ProbioticsAndWomensHealth), a genome-scale metabolic model of Mycobacteroides franklinii. It holds 21 reactions and 81 genes.
The model file names no subsystems; reactions are grouped by the subsystem or pathway that their identifiers have in BiGG, VMH, KEGG or MetaCyc, so a group may be only a fragment of its pathway.
The model names genes by KEGG entries, such as miz:BAB75_27050. These are probably homologs, not this organism's own genes.

1. (S)-3-Hydroxyisobutyryl-CoA hydro-lyase, EC 4.2.1.17
   Methacrylyl-CoA + H2O <-> (S)-3-Hydroxyisobutyryl-CoA  (cytosol)
   Genes: miz:BAB75_27050 or mmv:MYCMA_2135 or miz:BAB75_06470 or mcv:BN43_60020 or miz:BAB75_16780 or miz:BAB75_08070 or msal:DSM43276_00524 or mche:BB28_03875 or mste:MSTE_02678 or dex:HWD60_13890 or miz:BAB75_23835 or msao:MYCSP_03540 or mmv:MYCMA_2134 or msao:MYCSP_21395 or miz:BAB75_25805 or mche:BB28_04330 or msal:DSM43276_00697 or mmv:MYCMA_1847 or msal:DSM43276_01055 or mab:MAB_1069c

2. Unsaturated Acyl-Coa Hydratase, EC 4.2.1.17
   2-methyl-3-hydroxy-butyryl-CoA <-> Tiglyl-CoA + H2O  (cytosol)
   Genes: miz:BAB75_27050 or mmv:MYCMA_2135 or miz:BAB75_06470 or mcv:BN43_60020 or miz:BAB75_16780 or miz:BAB75_08070 or msal:DSM43276_00524 or mche:BB28_03875 or mste:MSTE_02678 or dex:HWD60_13890 or miz:BAB75_23835 or msao:MYCSP_03540 or mmv:MYCMA_2134 or msao:MYCSP_21395 or miz:BAB75_25805 or mche:BB28_04330 or msal:DSM43276_00697 or mmv:MYCMA_1847 or msal:DSM43276_01055 or mab:MAB_1069c

3. 3-Hydroxy-2-methylpropanoate:NAD+ oxidoreductase, EC 1.1.1.31, 1.1.1.35
   (2R)-3-hydroxy-2-methylpropanoate + NAD <-> (2S)-2-methyl-3-oxopropanoate + NADH + H+  (cytosol)
   Genes: mche:BB28_22955 or slau:SLA_6496 or blut:EW640_11700 or maes:Ga0123461_0892 or mpa:MAP_0604 or agg:C1N71_08175 or mab:MAB_1186c or bpm:BURPS1710b_0030 or msao:MYCSP_03540 or actn:L083_1720

4. Methylmalonate-Semialdehyde Dehydrogenase (Acylating), EC 1.2.1.27
   NAD + CoA + (2S)-2-methyl-3-oxopropanoate <-> NADH + CO2 + Propionyl-CoA  (cytosol)
   Genes: msal:DSM43276_01057

5. Acetyl-Coa C-Acyltransferase, EC 2.3.1.16, 2.3.1.9
   2-Methylacetoacetyl-CoA + CoA <-> Acetyl-CoA + Propionyl-CoA  (cytosol)
   Genes: miz:BAB75_10050 or msal:DSM43276_00330 or mste:MSTE_03485 or mche:BB28_04540 or miz:BAB75_18875

6. Propionyl-Coa Carboxylase, EC 6.4.1.3
   ATP + Propionyl-CoA + H2CO3 -> ADP + Phosphate + H+ + D-methylmalonyl-CoA  (cytosol)
   Genes: msal:DSM43276_03422 or mabl:MMASJCM_1095 or msao:MYCSP_16780 or miz:BAB75_10105 or cpeg:CPELA_00985 or miz:BAB75_25635

7. Methylmalonyl-Coa Epimerase, EC 5.1.99.1
   L-methylmalonyl-CoA <-> D-methylmalonyl-CoA  (cytosol)
   Genes: mmc:Mmcs_2857 or exm:U719_02820 or mche:BB28_07280 or pcaf:DSC91_002430

8. Isovaleryl-Coa Dehydrogenase, EC 1.3.8.4, 1.3.99.10, 1.3.99.3
   Isovaleryl-CoA + FAD <-> FADH2 + Dimethylacryloyl-CoA  (cytosol)
   Genes: rpa:RPA1710 or rpt:Rpal_1908 or miz:BAB75_20695 or mche:BB28_17780 or psee:FRP1_20730 or nno:NONO_c31630 or eke:EK0264_09235 or rha:RHA1_ro10306 or mche:BB28_05350 or rpa:RPA1709 or msal:DSM43276_01623 or mmv:MYCMA_0138 or mmv:MYCMA_0170 or fre:Franean1_4497 or brs:S23_58980 or mabb:MASS_4912 or psey:GU243_03785 or rca:Rcas_1889 or mthn:4412656_02658 or miz:BAB75_19775 or cuh:BJN34_31060

9. Enoyl-Coa Hydratase, 3-Hydroxyisovaleryl-Coa Forming, EC 4.2.1.17
   Dimethylacryloyl-CoA + H2O <-> 3-Hydroxyisovaleryl-CoA  (cytosol)
   Genes: miz:BAB75_27050 or mmv:MYCMA_2135 or miz:BAB75_06470 or mcv:BN43_60020 or miz:BAB75_16780 or miz:BAB75_08070 or msal:DSM43276_00524 or mche:BB28_03875 or mste:MSTE_02678 or dex:HWD60_13890 or miz:BAB75_23835 or msao:MYCSP_03540 or mmv:MYCMA_2134 or msao:MYCSP_21395 or miz:BAB75_25805 or mche:BB28_04330 or msal:DSM43276_00697 or mmv:MYCMA_1847 or msal:DSM43276_01055 or mab:MAB_1069c

10. Beta-Methylcrotonyl-Coa Carboxylase, EC 6.4.1.4
   ATP + H2CO3 + Dimethylacryloyl-CoA -> 3-Methylglutaconyl-CoA + ADP + Phosphate + H+  (cytosol)
   Genes: mmv:MYCMA_2512 or pbf:CFX0092_A2467

11. (R)-Methylmalonyl-Coa Coa-Carbonylmutase, EC 5.4.99.2
   L-methylmalonyl-CoA <-> Succinyl-CoA  (cytosol)
   Genes: mmv:MYCMA_1480 or mche:BB28_13530

12. Valine Transaminase, EC 2.6.1.42, 2.6.1.6
   L-Valine + 2-Oxoglutarate <-> L-Glutamate + 3-Methyl-2-oxobutanoate  (cytosol)
   Genes: mste:MSTE_01886

13. Isoleucine Transaminase, EC 2.6.1.42
   L-Isoleucine + 2-Oxoglutarate <-> L-Glutamate + 3MOP  (cytosol)
   Genes: mste:MSTE_01886

14. BRANCHED-CHAINAMINOTRANSFERLEU-RXN, EC 2.6.1.42, 2.6.1.6, 2.6.1.67
   L-Leucine + 2-Oxoglutarate <-> L-Glutamate + 4MOP  (cytosol)
   Genes: mste:MSTE_01886

15. L-3-Amino-isobutanoate:2-oxoglutarate aminotransferase, EC 2.6.1.22
   2-Oxoglutarate + L-3-Amino-isobutyrate <-> L-Glutamate + 3-Oxo-2-methylpropanoate  (cytosol)
   Genes: mab:MAB_0821 or mabl:MMASJCM_4293

16. (S)-Methylmalonate semialdehyde:NAD+ oxidoreductase, EC 1.2.1.3
   3-Oxo-2-methylpropanoate + H2O + NAD <-> Methylmalonate + NADH + 2 H+  (cytosol)
   Genes: miz:BAB75_25980 or msao:MYCSP_05380 or mste:MSTE_04657 or msao:MYCSP_16810 or bxe:Bxe_B1418 or gdi:GDI0461

17. 3-methyl-2-oxobutanoate dehydrogenase, 4-Methyl-2-oxopentanoate transforming, EC 1.2.4.4
   TPP + 4MOP + H+ <-> 3-Methyl-1-hydroxybutyl-TPP + CO2  (cytosol)
   Genes: app:CAP2UW1_1243

18. 3-methyl-2-oxobutanoate dehydrogenase, 3-Methyl-2-oxopentanoate transforming, EC 1.2.4.4
   TPP + H+ + 3MOP <-> 2-Methyl-1-hydroxybutyl-TPP + CO2  (cytosol)
   Genes: app:CAP2UW1_1243

19. 3-methyl-2-oxobutanoate dehydrogenase, EC 1.2.4.4
   TPP + H+ + 3-Methyl-2-oxobutanoate <-> CO2 + 2-Methyl-1-hydroxypropyl-TPP  (cytosol)
   Genes: app:CAP2UW1_1243

20. 3-methyl-2-oxobutanoate dehydrogenase, 2-Methyl-1-hydroxypropyl-ThPP transforming, EC 1.2.4.4
   2-Methyl-1-hydroxypropyl-TPP + Lipoamide <-> TPP + S-(2-Methylpropionyl)-dihydrolipoamide  (cytosol)
   Genes: app:CAP2UW1_1243

21. (2S,3S)-3-hydroxy-2-methylbutanoyl-CoA:NAD+ oxidoreductase, EC 1.1.1.178, 1.1.1.35
   NAD + 2-methyl-3-hydroxy-butyryl-CoA <-> NADH + H+ + 2-Methylacetoacetyl-CoA  (cytosol)
   Genes: msao:MYCSP_03540 or sale:EPH95_16455